poly(ribitol phosphate) wall teichoic acid biosynthesis I (B. subtilis) in Escherichia coli str. K-12 substr. MG1655
Subsystem of results_no_weight_file (opencobra/cobratoolbox), a genome-scale metabolic model of Escherichia coli str. K-12 substr. MG1655. It holds 3 reactions.
The model file names no subsystems; reactions are grouped by the subsystem or pathway that their identifiers have in BiGG, VMH, KEGG or MetaCyc, so a group may be only a fragment of its pathway.

1. UDP-N-acetyl-D-mannosamine:N-acetyl-beta-D-
   UDP-N-acetyl-D-mannosamine + Undecaprenyl diphospho N-acetyl-glucosamine <-> UDP C9H11N2O12P2 + N-Acetyl-beta-D-mannosaminyl-1,4-N-acetyl-D- glucosaminyldiphosphoundecaprenol  (cytosol)

2. UDP-N-acetyl-D-mannosamine:N-acetyl-beta-D-
   UDP-N-acetyl-D-mannosamine + Undecaprenyl diphospho N-acetyl-glucosamine <-> UDP C9H11N2O12P2 + N-Acetyl-beta-D-mannosaminyl-1,4-N-acetyl-D- glucosaminyldiphosphoundecaprenol  (extracellular space)

3. UDP-N-acetyl-D-mannosamine:N-acetyl-beta-D-
   UDP-N-acetyl-D-mannosamine + Undecaprenyl diphospho N-acetyl-glucosamine <-> UDP C9H11N2O12P2 + N-Acetyl-beta-D-mannosaminyl-1,4-N-acetyl-D- glucosaminyldiphosphoundecaprenol  (periplasm)